biotin biosynthesis from 8-amino-7-oxononanoate I in an organism or community that the file does not name
Subsystem of bin_015 (David-Lee86/min-com-choc), a genome-scale metabolic model of an organism or community that the file does not name. It holds 4 reactions and 5 genes.

1. S-Adenosyl-L-methionine:8-amino-7-oxononanoate aminotransferase (DAPASYN-RXN)
   S-adenosyl-L-methionine + (8S)-8-amino-7-oxononanoate <=> S-adenosyl-4-methylsulfanyl-2-oxobutanoate + (7R,8S)-diaminononanoate  (cytosol)
   Genes: (bin_015_contig20_16195_16386_+) or (bin_015_contig20_16660_17280_+) or (bin_015_contig20_16390_16629_+)

2. 7,8-Diaminononanoate:carbon-dioxide cyclo-ligase (DETHIOBIOTIN-SYN-RXN)
   (7R,8S)-diaminononanoate + CO2 + ATP => dethiobiotin + phosphate + ADP + 3 H+  (cytosol)
   Genes: (bin_015_contig20_13208_13768_-) or (bin_015_contig20_13522_14199_-)

3. RXN-17472
   S-adenosyl-L-methionine + a sulfurated + dethiobiotin + 2 a reduced [2Fe-2S] ferredoxin + H+ => an unsulfurated + 4,5-secobiotin + 5'-deoxyadenosine + L-methionine + 2 an oxidized [2Fe-2S] ferredoxin  (cytosol)

4. RXN-17473
   S-adenosyl-L-methionine + 4,5-secobiotin => biotin + 5'-deoxyadenosine + L-methionine + H+  (cytosol)

Genes: bin_015_contig20_16195_16386_+, bin_015_contig20_16660_17280_+, bin_015_contig20_16390_16629_+, bin_015_contig20_13208_13768_-, bin_015_contig20_13522_14199_-